Transport, extracellular in an organism or community that the file does not name (part 5 of 5)
Subsystem of RBC-GEM (akey7/blood-storage-in-silico), a genome-scale metabolic model of an organism or community that the file does not name. It holds 875 reactions and 150 genes.

683. Transport of 8-HEPE via diffusion
   8-HEPE (FA 20:5;O) [cytosol] <-> 8-HEPE (FA 20:5;O) [extracellular space]

684. Transport of 9-HEPE via diffusion
   9-HEPE (FA 20:5;O) [cytosol] <-> 9-HEPE (FA 20:5;O) [extracellular space]

685. Transport of 11-HETE via diffusion
   11-HETE (FA 20:4;O) [cytosol] <-> 11-HETE (FA 20:4;O) [extracellular space]

686. Transport of 12-HETE via diffusion
   12-HETE (FA 20:4;O) [cytosol] <-> 12-HETE (FA 20:4;O) [extracellular space]

687. Transport of 15-HETE via diffusion
   15-HETE (FA 20:4;O) [cytosol] <-> 15-HETE (FA 20:4;O) [extracellular space]

688. Transport of 5-HETE via diffusion
   5-HETE (FA 20:4;O) [cytosol] <-> 5-HETE (FA 20:4;O) [extracellular space]

689. Transport of 8-HETE via diffusion
   8-HETE (FA 20:4;O) [cytosol] <-> 8-HETE (FA 20:4;O) [extracellular space]

690. Transport of 9-HETE via diffusion
   9-HETE (FA 20:4;O) [cytosol] <-> 9-HETE (FA 20:4;O) [extracellular space]

691. Transport of histamine via diffusion
   L-histamine [cytosol] <-> histamine [extracellular space]

692. Transport of 13-HODE via diffusion
   13-HODE (FA 18:2;O) [cytosol] <-> 13-HODE (FA 18:2;O) [extracellular space]

693. Transport of 9-HODE via diffusion
   9-HODE (FA 18:2;O) [cytosol] <-> 9-HODE (FA 18:2;O) [extracellular space]

694. Transport of Homovanillate
   homovanillate [cytosol] -> homovanillate [extracellular space]

695. Transport of peroxynitrite via diffusion
   Peroxynitrous acid [cytosol] <-> Peroxynitrous acid [extracellular space]

696. Transport of inositol
   inositol [cytosol] <-> inositol [extracellular space]
   Genes: LRC8A

697. Transport of potassium
   K+ [cytosol] -> K+ [extracellular space]
   Genes: KCNN4 or KCAB2 or KCNK5 or PIEZ1 or P2RX1 or P2RX2 or P2RX7 or PANX1 or GRIA1 or TM109 or S22A4 or VDAC1

698. ATP-binding Cassette (ABC) export of 5-S-Glutathionyl-L-leucoadrenochrome
   5-S-Glutathionyl-leucoadrenochrome [cytosol] + ATP [cytosol] + H2O [cytosol] -> 5-S-Glutathionyl-leucoadrenochrome [extracellular space] + ADP [cytosol] + H+ [cytosol] + Orthophosphate [cytosol]
   Genes: RBP1 or MRP4 or MRP1

699. ATP-binding Cassette (ABC) export of 5-S-Glutathionyl-L-leucodopachrome
   5-S-Glutathionyl-L-leucodopachrome [cytosol] + ATP [cytosol] + H2O [cytosol] -> 5-S-Glutathionyl-L-leucodopachrome [extracellular space] + ADP [cytosol] + H+ [cytosol] + Orthophosphate [cytosol]
   Genes: RBP1 or MRP4 or MRP1

700. Leukotriene A5 transmembrane (homo sapiens) transport
   Leukotriene A5 [cytosol] <-> Leukotriene A5 [extracellular space]

701. ATP-binding Cassette (ABC) export of leukotriene B4 with reduced glutathione cotransport
   ATP [cytosol] + H2O [cytosol] + Leukotriene B4 [cytosol] -> ADP [cytosol] + H+ [cytosol] + Leukotriene B4 [extracellular space] + Orthophosphate [cytosol]
   Genes: MRP4

702. ATP-binding Cassette (ABC) export of leukotriene B5 with reduced glutathione cotransport
   ATP [cytosol] + H2O [cytosol] + Leukotriene B5 [cytosol] -> ADP [cytosol] + H+ [cytosol] + Leukotriene B5 [extracellular space] + Orthophosphate [cytosol]
   Genes: MRP4

703. ATP-binding Cassette (ABC) export of leukotriene C4
   ATP [cytosol] + H2O [cytosol] + leukotriene C4 [cytosol] -> ADP [cytosol] + H+ [cytosol] + leukotriene C4 [extracellular space] + Orthophosphate [cytosol]
   Genes: RBP1 or MRP4

704. ATP-binding Cassette (ABC) export of leukotriene C5
   ATP [cytosol] + H2O [cytosol] + Leukotriene C5 [cytosol] -> ADP [cytosol] + H+ [cytosol] + Leukotriene C5 [extracellular space] + Orthophosphate [cytosol]
   Genes: RBP1 or MRP4

705. L-homocystine transport via facilitated diffusion (extracellular to cytosol)
   L-homocystine [cytosol] <-> L-homocystine [extracellular space]
   Genes: (LAT1 and 4F2) or LAT3 or LAT4

706. Transport of lipoate
   Lipoate [extracellular space] -> Lipoate [cytosol]

707. Lithium leak
   Lithium [cytosol] <-> Lithium [extracellular space]
   Genes: GRIA1

708. L-kynurenine transport via facilitated diffusion
   kynurenine [cytosol] <-> kynurenine [extracellular space]
   Genes: (LAT1 and 4F2) or LAT3 or LAT4

709. ATP-binding Cassette (ABC) export of 5-S-Glutathionyl-L-leuconoradrenochrome
   5-S-Glutathionyl-leuconoradrenochrome [cytosol] + ATP [cytosol] + H2O [cytosol] -> 5-S-Glutathionyl-leuconoradrenochrome [extracellular space] + ADP [cytosol] + H+ [cytosol] + Orthophosphate [cytosol]
   Genes: RBP1 or MRP4 or MRP1

710. Transport of L-metanephrine
   Metanephrine [cytosol] -> Metanephrine [extracellular space]

711. Transport of methylamine, EC 3.6.3.44
   Methylamine [cytosol] <-> Methylamine [extracellular space]
   Genes: (RHAG and RHCE and RHD) or (RHAG and RHCE) or RHAG

712. Transport of dinitrogen trioxide via diffusion
   Dinitrogen trioxide [cytosol] <-> Dinitrogen trioxide [extracellular space]

713. Transport of ammonia
   Ammonia [cytosol] <-> Ammonia [extracellular space]
   Genes: AQP3 or AQP1 or (RHAG and RHCE and RHD) or (RHAG and RHCE) or RHAG

714. Transport of L-normetanephrine
   L-Normetanephrine [cytosol] -> L-Normetanephrine [extracellular space]

715. Transport of nitric oxide via diffusion
   Nitric oxide [cytosol] <-> Nitric oxide [extracellular space]
   Genes: AQP1

716. ATP-binding Cassette (ABC) export of 5-S-glutathionyl-L-noradrenaline
   5-S-glutathionyl-L-noradrenaline [cytosol] + ATP [cytosol] + H2O [cytosol] -> 5-S-glutathionyl-L-noradrenaline [extracellular space] + ADP [cytosol] + H+ [cytosol] + Orthophosphate [cytosol]
   Genes: RBP1 or MRP4 or MRP1

717. Na + /H + exchange
   H+ [cytosol] + Sodium [extracellular space] -> H+ [extracellular space] + Sodium [cytosol]
   Genes: SL9A6 or SL9A7 or SL9B2

718. Na + /Li + exchange (Li + )
   Lithium [cytosol] + Sodium [extracellular space] -> Lithium [extracellular space] + Sodium [cytosol]
   Genes: S25A3 or SL9A1 or SL9B2

719. Phosphatidylcholine (PC) floppase
   ATP [cytosol] + H2O [cytosol] + PC [cytosol] -> ADP [cytosol] + H+ [cytosol] + PC [extracellular space] + Orthophosphate [cytosol]
   Genes: MDR3 or ABCA7 or MDR1 or ABCA1 or MRP1

720. Phosphatidylcholine (PC) scramblase
   PC [cytosol] <-> PC [extracellular space]
   Genes: PLS1 or PLS4 or ANO6

721. Phosphatidylethanol (PEth) transport
   PEth [cytosol] <-> PEth [extracellular space]

722. ATP-binding Cassette (ABC) export of S-(PGA1)-glutathione
   ATP [cytosol] + H2O [cytosol] + S-(PGA1)-glutathione [cytosol] -> ADP [cytosol] + H+ [cytosol] + Orthophosphate [cytosol] + S-(PGA1)-glutathione [extracellular space]
   Genes: RBP1 or MRP4 or MRP1

723. ATP-binding Cassette (ABC) export of S-(PGA2)-glutathione
   ATP [cytosol] + H2O [cytosol] + S-(PGA2)-glutathione [cytosol] -> ADP [cytosol] + H+ [cytosol] + Orthophosphate [cytosol] + S-(PGA2)-glutathione [extracellular space]
   Genes: RBP1 or MRP4 or MRP1

724. ATP-binding Cassette (ABC) export of S-(PGA3)-glutathione
   ATP [cytosol] + H2O [cytosol] + S-(PGA3)-glutathione [cytosol] -> ADP [cytosol] + H+ [cytosol] + Orthophosphate [cytosol] + S-(PGA3)-glutathione [extracellular space]
   Genes: RBP1 or MRP4 or MRP1

725. ATP-binding Cassette (ABC) export of prostaglandine E1
   ATP [cytosol] + H2O [cytosol] + Prostaglandin E1 [cytosol] -> ADP [cytosol] + H+ [cytosol] + Orthophosphate [cytosol] + Prostaglandin E1 [extracellular space]
   Genes: MRP4

726. ATP-binding Cassette (ABC) export of prostaglandine E3
   ATP [cytosol] + H2O [cytosol] + Prostaglandin E3 [cytosol] -> ADP [cytosol] + H+ [cytosol] + Orthophosphate [cytosol] + Prostaglandin E3 [extracellular space]
   Genes: MRP4

727. ATP-binding Cassette (ABC) export of prostaglandine F1
   ATP [cytosol] + H2O [cytosol] + Prostaglandin F1alpha [cytosol] -> ADP [cytosol] + H+ [cytosol] + Orthophosphate [cytosol] + Prostaglandin F1alpha [extracellular space]
   Genes: MRP4

728. ATP-binding Cassette (ABC) export of prostaglandine F2
   ATP [cytosol] + H2O [cytosol] + Prostaglandin F2alpha [cytosol] -> ADP [cytosol] + H+ [cytosol] + Orthophosphate [cytosol] + Prostaglandin F2alpha [extracellular space]
   Genes: MRP4

729. ATP-binding Cassette (ABC) export of prostaglandine F3
   ATP [cytosol] + H2O [cytosol] + Prostaglandin F3alpha [cytosol] -> ADP [cytosol] + H+ [cytosol] + Orthophosphate [cytosol] + Prostaglandin F3alpha [extracellular space]
   Genes: MRP4

730. Transport of phosphate via sodium cotransport
   2 Sodium [extracellular space] + Orthophosphate [extracellular space] -> 2 Sodium [cytosol] + Orthophosphate [cytosol]
   Genes: VGLU1

731. Phosphatidylinositol (PI) scramblase
   PI [cytosol] <-> PI pool [extracellular space]

732. (R)-pantothenate transport via passive diffusion
   (R)-pantothenate [cytosol] <-> pantothenate [extracellular space]

733. ATP-binding Cassette (ABC) export of protoporphyrin IX, EC 3.6.3.44
   ATP [cytosol] + H2O [cytosol] + Protoporphyrin [cytosol] -> ADP [cytosol] + H+ [cytosol] + Orthophosphate [cytosol] + protoporphyrin [extracellular space]
   Genes: ABCB6 or ABCG2

734. Transport of progesterone
   progesterone [cytosol] <-> progesterone [extracellular space]

735. Transport of ribitol via diffusion
   Ribitol [cytosol] <-> Ribitol [extracellular space]

736. Transport of retinal
   Retinol [cytosol] <-> All-trans-Retinol [extracellular space]

737. Transport of D-ribose via facilitated diffusion
   Ribose [cytosol] <-> Ribose [extracellular space]

738. Dihydronicotinamide riboside transport
   1-(beta-D-Ribofuranosyl)-1,4-dihydronicotinamide [cytosol] <-> 1-(beta-D-Ribofuranosyl)-1,4-dihydronicotinamide [extracellular space]
   Genes: S29A1

739. ATP-binding Cassette (ABC) export of SAICA ribotide
   ATP [cytosol] + H2O [cytosol] + 5-amino-4-imidazole-N-succinocarboxamide riboside [cytosol] -> ADP [cytosol] + H+ [cytosol] + Orthophosphate [cytosol] + 5-amino-4-imidazole-N-succinocarboxamide riboside [extracellular space]
   Genes: MRP5

740. Transport of sorbitol
   D-Sorbitol [extracellular space] -> D-Sorbitol [cytosol]

741. Transport of selenide
   selenide [cytosol] -> selenide [extracellular space]

742. Sphingomyelin floppase
   ATP [cytosol] + H2O [cytosol] + SM [cytosol] -> ADP [cytosol] + H+ [cytosol] + Orthophosphate [cytosol] + SM pool [extracellular space]
   Genes: MDR3 or ABCA7 or MDR1 or ABCA1 or MRP1

743. Sphingomyelin scramblase
   SM [cytosol] <-> SM pool [extracellular space]

744. Transport of S-nitroso-L-cysteine
   S-Nitroso-L-cysteine [cytosol] <-> S-Nitroso-L-cysteine [extracellular space]

745. Sphinganine 1-phosphate transport via proton symport
   H+ [extracellular space] + sphinganine-1-phosphate [cytosol] -> H+ [cytosol] + sphinganine-1-phosphate [extracellular space]
   Genes: MFS2B

746. Transport of sphingosine via diffusion
   Sphingosine (SPB 18:1;O2) [cytosol] <-> Sphingosine (SPB 18:1;O2) [extracellular space]

747. Transport of sphinganine via diffusion
   sphinganine [cytosol] <-> sphinganine [extracellular space]

748. ATP-binding Cassette (ABC) export of sphingosine 1-phosphate, EC 3.6.3.44
   ATP [cytosol] + H2O [cytosol] + Sphingosine-1-phosphate [cytosol] -> ADP [cytosol] + H+ [cytosol] + Orthophosphate [cytosol] + sphingosine-1-phosphate [extracellular space]
   Genes: ABCG2 or MRP1

749. Sphingosine 1-phosphate transport via proton symport
   H+ [extracellular space] + Sphingosine-1-phosphate [cytosol] -> H+ [cytosol] + sphingosine-1-phosphate [extracellular space]
   Genes: MFS2B

750. Sepiapterin transport via facilitated diffusion
   L-Sepiapterin [cytosol] <-> L-Sepiapterin [extracellular space]
   Genes: S29A1

751. Transport of seratonin via diffusion
   serotonin [cytosol] <-> serotonin [extracellular space]

752. Transport of taurine
   taurine [cytosol] <-> taurine [extracellular space]
   Genes: LRC8A

753. 3,3',5,5'-Tetraiodo-L-thyronine transport
   3,3',5,5'-Tetraiodo-L-thyronine (T4) [cytosol] <-> 3,3',5,5'-Tetraiodo-L-thyronine (T4) [extracellular space]
   Genes: (LAT1 and 4F2) or MOT10 or SO1A2 or SO2B1

754. Tetrahydrobiopterin transport via facilitated diffusion
   Tetrahydrobiopterin [cytosol] <-> Tetrahydrobiopterin [extracellular space]
   Genes: S29A1

755. 5-Methyl-tetrahydrofolate transport via AICAR countertransport
   5-amino-4-imidazolecarboxamide riboside 5'-monophosphate (ZMP) [cytosol] + Tetrahydrofolate [extracellular space] -> 5-amino-4-imidazolecarboxamide riboside 5'-monophosphate (ZMP) [extracellular space] + Tetrahydrofolate [cytosol]
   Genes: S19A1

756. 5-Methyl-tetrahydrofolate transport via thiamine monophosphate countertransport
   Tetrahydrofolate [extracellular space] + Thiamine monophosphate [cytosol] -> Tetrahydrofolate [cytosol] + Thiamine monophosphate [extracellular space]
   Genes: S19A1

757. Thymidine transport via facilitated diffusion
   thymidine [cytosol] <-> thymidine [extracellular space]
   Genes: S29A1

758. Transport of thymine
   thymine [cytosol] <-> thymine [extracellular space]
   Genes: S29A1 or S43A3

759. Monodehydroascorbate:ascorbate oxidorectuctase (electron-translocating)
   L-Ascorbate [cytosol] + L-monodehydroascorbate [extracellular space] -> L-Ascorbate [extracellular space] + L-monodehydroascorbate [cytosol]
   Genes: C56D2 or CYBR1

760. Fe(III):ascorbate oxidorectuctase (electron-translocating)
   L-Ascorbate [cytosol] + Iron (III) [extracellular space] -> Iron (II) [extracellular space] + H+ [cytosol] + L-monodehydroascorbate [cytosol]
   Genes: C56D2 or CYBR1

761. Cu(II):ascorbate oxidorectuctase (electron-translocating)
   L-Ascorbate [cytosol] + Copper (II) [extracellular space] -> Copper (I) [extracellular space] + H+ [cytosol] + L-monodehydroascorbate [cytosol]
   Genes: C56D2 or CYBR1

762. Copper (1+) transport via facilitated diffusion
   Copper (I) [extracellular space] -> Copper (I) [cytosol]
   Genes: COPT1

763. ATP-binding Cassette (ABC) export of Copper (1+)
   ATP [cytosol] + Copper (I) [cytosol] + H2O [cytosol] -> ADP [cytosol] + Copper (I) [extracellular space] + H+ [cytosol] + Orthophosphate [cytosol]
   Genes: ATP7B or ATP7A

764. Copper(II):NADP + oxidoreductase (electron-translocating)
   2 Copper (II) [extracellular space] + Nicotinamide adenine dinucleotide phosphate - reduced [cytosol] -> 2 Copper (I) [extracellular space] + H+ [cytosol] + Nicotinamide adenine dinucleotide phosphate [cytosol]
   Genes: STEA3

765. Iron(III):NADP + oxidoreductase (electron-translocating)
   2 Iron (III) [extracellular space] + Nicotinamide adenine dinucleotide phosphate - reduced [cytosol] -> 2 Iron (II) [extracellular space] + H+ [cytosol] + Nicotinamide adenine dinucleotide phosphate [cytosol]
   Genes: STEA3
   Evidence: PMID 26205815
   Note: Primarily endosomal, but modeled here extracellular electron transport that can then be subsequently taken up due to lack of endosomal compartment. According to TCDB, Steap3 has been shown to function as a transmembrane electron shuttle, moving cytoplasmic electrons derived from NADPH across the lipid bilayer to the extracellular face where they are used to reduce Fe3 + to Fe2 + and potentially Cu2 + to Cu1 + (pubmed:26205815)

766. 3,3,3'-Triiodo-L-thyronine (T3) transport via facilitated diffusion
   3,5,3'-Triiodo-L-thyronine (T3) [cytosol] <-> 3,5,3'-Triiodo-L-thyronine (T3) [extracellular space]
   Genes: (LAT1 and 4F2) or MOT10 or SO1A2

767. Thiamine transport via diffusion
   testosterone [cytosol] <-> testosterone [extracellular space]

768. ATP-binding Cassette (ABC) export of uroporphyrin I
   ATP [cytosol] + H2O [cytosol] + Uroporphyrin I [cytosol] -> ADP [cytosol] + H+ [cytosol] + Orthophosphate [cytosol] + Uroporphyrin I [extracellular space]
   Genes: ABCB6

769. ATP-binding Cassette (ABC) export of uroporphyrin III
   ATP [cytosol] + H2O [cytosol] + Uroporphyrin III [cytosol] -> ADP [cytosol] + H+ [cytosol] + Orthophosphate [cytosol] + Uroporphyrin III [extracellular space]
   Genes: ABCB6

770. Transport of uracil
   uracil [cytosol] <-> uracil [extracellular space]
   Genes: S29A1 or S43A3

771. Transport of vanillactate
   Vanil-Lactate [cytosol] -> Vanil-Lactate [extracellular space]

772. V-type proton ATPase
   ATP [cytosol] + H2O [cytosol] + 4 H+ [cytosol] -> ADP [cytosol] + 5 H+ [extracellular space] + Orthophosphate [cytosol]
   Genes: VATA and VATB2 and VATC1 and VATD and VATE1 and VATF and VATG1 and VATH and VPP1 and VATO and VATL and VA0D1 and VA0E1 and VAS1 and RENR

773. Xanthine transport via facilitated diffusion
   Xanthine [cytosol] <-> xanthine [extracellular space]

774. Transport of xylitol
   Xylitol [cytosol] <-> xylitol [extracellular space]

775. Transport of D-xylulose
   D-Xylulose [cytosol] <-> D-xylulose [extracellular space]

776. Transport of D-xylose
   D-xylose [cytosol] <-> D-xylose [extracellular space]
   Genes: GTR3

777. ATP-binding Cassette (ABC) export of 5-fluorouracil
   5-Fluorouracil [cytosol] + ATP [cytosol] + H2O [cytosol] -> 5-Fluorouracil [extracellular space] + ADP [cytosol] + H+ [cytosol] + Orthophosphate [cytosol]
   Genes: ABCG2 or MRP4 or MRP5

778. Transport of 5-fluorouracil
   5-Fluorouracil [cytosol] <-> 5-Fluorouracil [extracellular space]
   Genes: S29A1

779. 3,3'-Diiodo-L-thyronine (T2) transport via facilitated diffusion
   3,3'-Diiodo-L-thyronine (T2) [cytosol] <-> 3,3'-Diiodo-L-thyronine (T2) [extracellular space]
   Genes: LAT1 and 4F2

780. Transport of 6-mercaptopurine
   6-mercaptopurine [cytosol] <-> 6-mercaptopurine [extracellular space]
   Genes: S29A1

781. Transport of ribavirin
   RIbavirin [cytosol] <-> RIbavirin [extracellular space]
   Genes: S29A1

782. ATP-binding Cassette (ABC) export of 6-thioguanosine monophosphate
   ATP [cytosol] + H2O [cytosol] + 6-thioguanosine monophosphate [cytosol] -> ADP [cytosol] + H+ [cytosol] + Orthophosphate [cytosol] + 6-thioguanosine monophosphate [extracellular space]
   Genes: MRP4 or MRP5

783. ATP-binding Cassette (ABC) export of 6-thioinosine monophosphate
   ATP [cytosol] + H2O [cytosol] + 6-thioinosine monophosphate [cytosol] -> ADP [cytosol] + H+ [cytosol] + Orthophosphate [cytosol] + 6-thioinosine monophosphate [extracellular space]
   Genes: MRP4 or MRP5

784. ATP-binding Cassette (ABC) export of 6-thioxanthine monophosphate
   ATP [cytosol] + H2O [cytosol] + 6-thioxanthosine 5'-monophosphate [cytosol] -> ADP [cytosol] + H+ [cytosol] + Orthophosphate [cytosol] + 6-thioxanthosine 5'-monophosphate [extracellular space]
   Genes: MRP4 or MRP5

785. ATP-binding Cassette (ABC) export of unconjugated billirubin
   ATP [cytosol] + Bilirubin [cytosol] + H2O [cytosol] -> ADP [cytosol] + Bilirubin [extracellular space] + H+ [cytosol] + Orthophosphate [cytosol]
   Genes: MRP4

786. 3-(methylsulfanyl)propanoate
   3-(methylsulfanyl)propanoate [cytosol] <-> 3-(methylsulfanyl)propanoate [extracellular space]

787. Transport of 3-deoxyfructose
   3-deoxyfructose [cytosol] <-> 3-deoxyfructose [extracellular space]

788. Transport of methylimidazoleacetic acid
   Methylimidazoleacetate [cytosol] <-> Methylimidazoleacetate [extracellular space]

789. Transport of 3-methyl-2-oxobutanoate
   3-methyl-2-oxobutyrate [cytosol] + H+ [cytosol] <-> 3-methyl-2-oxobutyrate [extracellular space] + H+ [extracellular space]
   Genes: (MOT1 and BASI) or (MOT1 and EMB) or (MOT2 and BASI) or (MOT2 and EMB) or MOT1 or MOT2

790. Transport of vanillylmandelate
   vanillylmandelate [cytosol] -> vanillylmandelate [extracellular space]

791. Transport of 4-methyl-2-oxopentanoate
   4-methyl-2-oxopentanoate [cytosol] + H+ [cytosol] <-> 4-methyl-2-oxopentanoate [extracellular space] + H+ [extracellular space]
   Genes: (MOT1 and BASI) or (MOT1 and EMB) or (MOT2 and BASI) or (MOT2 and EMB) or MOT1 or MOT2

792. Transport of 5,6-Dihydro-5-fluorouracil
   5,6-Dihydro-5-fluorouracil [cytosol] <-> 5,6-Dihydro-5-fluorouracil [extracellular space]

793. Transport of 5,6-dihydrothymine, EC 3.1.1.4
   5,6-dihydrothymine [cytosol] <-> 5,6-dihydrothymine [extracellular space]

794. Transport of 5,6-dihydrouracil, EC 3.1.1.4
   5,6-dihydrouracil [cytosol] <-> 5,6-dihydrouracil [extracellular space]

795. Transport of acetylcholine
   Acetylcholine [cytosol] -> Acetylcholine [extracellular space]
   Genes: S22A4 or VDAC1

796. Transport of allantoin, EC 3.1.1.4
   Allantoin [cytosol] <-> Allantoin [extracellular space]

797. Transport of ceramide
   Ceramide (Cer d18:2) [extracellular space] <-> Ceramide (Cer d18:2) [cytosol]

798. Transport of D-leucine
   D-leucine [cytosol] <-> D-leucine [extracellular space]
   Genes: LAT3

799. Transport of estrone 3-sulfate
   estrone 3-sulfate [extracellular space] <-> estrone 3-sulfate [cytosol]
   Genes: SO1A2 or SO2B1

800. Transport of D-Gluconate
   D-gluconate [cytosol] -> D-gluconate [extracellular space]
   Genes: PANX1

801. Transport of betaine via sodium symport
   betaine [extracellular space] + Sodium [extracellular space] -> betaine [cytosol] + Sodium [cytosol]
   Genes: S22A4

802. Transport of iodide
   Iodide [cytosol] <-> Iodide [extracellular space]
   Genes: PANX1 or LRC8A or CLCN2 or CLIC4 or CLIC1
   Evidence: PMID 23284076
   Note: CTFR is an ATP-gated channel for chloride that consumes ATP in its gating cycle (pubmed:23284076). Since stoichiometry is not clear, CTFR is simplified to just chloride transport w/o ATP consumption.

803. Transport of 3-deoxy-D-glycero-D-galacto-2-nonulosonic acid
   3-deoxy-D-glycero-D-galacto-2-nonulosonic acid [cytosol] <-> 3-deoxy-D-glycero-D-galacto-2-nonulosonic acid [extracellular space]

804. K + /H + exchange
   H+ [extracellular space] + K+ [cytosol] -> H+ [cytosol] + K+ [extracellular space]
   Genes: SL9A6 or SL9A7

805. Transport of L-2-aminoadipate
   L-2-aminoadipate [extracellular space] -> L-2-aminoadipate [cytosol]

806. ATP-binding Cassette (ABC) export of N-[(S)-lactoyl]-L-phenylalanine
   ATP [cytosol] + H2O [cytosol] + N-[(S)-lactoyl]-L-phenylalanine [cytosol] -> ADP [cytosol] + H+ [cytosol] + N-[(S)-lactoyl]-L-phenylalanine [extracellular space] + Orthophosphate [cytosol]
   Genes: MRP5

807. Lysophosphatidylcholine (LPC) scramblase
   LPC [cytosol] <-> LPC [extracellular space]
   Genes: PLS1 or PLS4 or ANO6

808. Transport of 6-methylthioguanosine monophosphate
   6-methylthioguanosine monophosphate [cytosol] <-> 6-methylthioguanosine monophosphate [extracellular space]

809. Transport of 6-Methyl-mercapatopurine
   6-methylthioinosine monophosphate [cytosol] <-> 6-methylthioinosine monophosphate [extracellular space]

810. Transport of ammonium
   Ammonium [cytosol] <-> Ammonium [extracellular space]
   Genes: AQP3 or AQP1 or (RHAG and RHCE and RHD) or (RHAG and RHCE) or RHAG

811. Transport of nicotinate ribonucleoside
   Nicotinate D-ribonucleoside [cytosol] <-> Nicotinate D-ribonucleoside [extracellular space]
   Genes: S29A1

812. Transport of prostaglandin D2
   Prostaglandin D2 [extracellular space] <-> Prostaglandin D2 [cytosol]
   Genes: SO2B1

813. Transport of heme
   Ferroprotoheme [cytosol] -> Ferroprotoheme [extracellular space]
   Genes: FLVC1

814. ATP-binding Cassette (ABC) export of pregnenolone with glutathione cotransport
   ATP [cytosol] + H2O [cytosol] + Pregnenolone [cytosol] -> ADP [cytosol] + H+ [cytosol] + Orthophosphate [cytosol] + Pregnenolone [extracellular space]
   Genes: MDR1

815. Transport of nicotinamide ribonucleoside
   N-ribosylnicotinamide [cytosol] <-> N-ribosylnicotinamide [extracellular space]
   Genes: S29A1

816. Transport of taurodeoxycholate
   taurodeoxycholate [extracellular space] <-> taurodeoxycholate [cytosol]
   Genes: SO1A2

817. Calcium (II) import, EC 3.6.3.8
   Calcium [extracellular space] -> Calcium [cytosol]
   Genes: CAC1A or GRIA1 or TRPC6 or TRPV2 or PIEZ1 or P2RX1 or P2RX2 or P2RX7 or PANX1 or TM109 or VDAC1

818. P-type Ca(2+) transporter (1:1 stoichiometry)
   ATP [cytosol] + Calcium [cytosol] + H2O [cytosol] -> ADP [cytosol] + Calcium [extracellular space] + H+ [cytosol] + Orthophosphate [cytosol]
   Genes: AT2B4 or AT2B1

819. ATP-binding Cassette (ABC) export of 3',5'-cyclic AMP
   3',5'-Cyclic AMP [cytosol] + ATP [cytosol] + H2O [cytosol] -> 3',5'-Cyclic AMP [extracellular space] + ADP [cytosol] + H+ [cytosol] + Orthophosphate [cytosol]
   Genes: MRP4 or MRP5

820. Transport of 3',5'-cyclic GMP
   3',5'-Cyclic AMP [extracellular space] -> 3',5'-Cyclic AMP [cytosol]
   Genes: S22A7

821. ATP-binding Cassette (ABC) export of 3',5'-cyclic GMP
   3',5'-Cyclic GMP [cytosol] + ATP [cytosol] + H2O [cytosol] -> 3',5'-Cyclic GMP [extracellular space] + ADP [cytosol] + H+ [cytosol] + Orthophosphate [cytosol]
   Genes: MRP4 or MRP5

822. Transport of 3',5'-cyclic AMP
   3',5'-Cyclic GMP [extracellular space] -> 3',5'-Cyclic GMP [cytosol]
   Genes: S22A7

823. Pyridoxine transport via diffusion
   Pyridoxine [cytosol] <-> Pyridoxine [extracellular space]

824. Pyridoxine transport via proton symport
   H+ [extracellular space] + Pyridoxine [extracellular space] -> H+ [cytosol] + Pyridoxine [cytosol]
   Genes: S19A2

825. ATP-binding Cassette (ABC) export of ribofavin
   ATP [cytosol] + H2O [cytosol] + Riboflavin [cytosol] -> ADP [cytosol] + H+ [cytosol] + Orthophosphate [cytosol] + Riboflavin [extracellular space]
   Genes: ABCG2

826. Transport of riboflavin
   Riboflavin [extracellular space] -> Riboflavin [cytosol]
   Genes: S52A1

827. Thiamine transport via diffusion
   Thiamine [cytosol] <-> Thiamine [extracellular space]

828. Thiamine transport via proton antiport
   H+ [cytosol] + Thiamine [extracellular space] -> H+ [extracellular space] + Thiamine [cytosol]
   Genes: S19A2

829. L-aspartate uptake via Na+:H+ symport and K+ antiport
   aspartate [extracellular space] + H+ [extracellular space] + K+ [cytosol] + 3 Sodium [extracellular space] -> L-aspartate [cytosol] + H+ [cytosol] + K+ [extracellular space] + 3 Sodium [cytosol]
   Genes: EAA3

830. Efflux of aspartate via facilited diffusion
   L-aspartate [cytosol] -> aspartate [extracellular space]
   Genes: LRC8A or PANX1

831. ATP-binding Cassette (ABC) export of 3',5'-cyclic IMP
   3',5'-Cyclic IMP [cytosol] + ATP [cytosol] + H2O [cytosol] -> 3',5'-Cyclic IMP [extracellular space] + ADP [cytosol] + H+ [cytosol] + Orthophosphate [cytosol]
   Genes: MRP4 or MRP5

832. Transport of 3',5'-cyclic IMP
   3',5'-Cyclic IMP [extracellular space] -> 3',5'-Cyclic IMP [cytosol]
   Genes: S22A7

833. ATP-binding Cassette (ABC) export of coproporphyrin III
   ATP [cytosol] + Coproporphyrin III [cytosol] + H2O [cytosol] -> ADP [cytosol] + Coproporphyrin III [extracellular space] + H+ [cytosol] + Orthophosphate [cytosol]
   Genes: ABCB6

834. Transport of coproporphyrin III
   Coproporphyrin III [extracellular space] <-> Coproporphyrin III [cytosol]
   Genes: SO2B1

835. Transport of L-carnitine via sodium symport
   L-carnitine [extracellular space] + Sodium [extracellular space] -> L-Carnitine [cytosol] + Sodium [cytosol]
   Genes: S22AG or S22A4

836. Transport of L-carnitine
   L-Carnitine [cytosol] <-> L-carnitine [extracellular space]
   Genes: S22AG or MOT9

837. L-glutamate uptake via Na+:H+ symport and K+ antiport
   L-Glutamate [extracellular space] + H+ [extracellular space] + K+ [cytosol] + 3 Sodium [extracellular space] -> L-Glutamate [cytosol] + H+ [cytosol] + K+ [extracellular space] + 3 Sodium [cytosol]
   Genes: EAA3

838. Efflux of glutamate via facilited diffusion
   L-Glutamate [cytosol] -> L-Glutamate [extracellular space]
   Genes: S22A7 or LRC8A or PANX1 or VDAC1

839. Transport of oroate via glutamate countertransport
   L-Glutamate [cytosol] + Orotate [extracellular space] -> L-Glutamate [extracellular space] + Orotate [cytosol]
   Genes: S22A7

840. ATP-binding Cassette (ABC) export of indoxyl sulfate
   ATP [cytosol] + H2O [cytosol] + Indoxyl Sulfate [cytosol] -> ADP [cytosol] + H+ [cytosol] + Indoxyl Sulfate [extracellular space] + Orthophosphate [cytosol]
   Genes: ABCG2

841. Transport of indoxyl sulfate
   Indoxyl Sulfate [extracellular space] -> Indoxyl Sulfate [cytosol]
   Genes: S22A7

842. Na+/Mg2+ exchange
   Magnesium (II) [cytosol] + 2 Sodium [extracellular space] -> Magnesium (II) [extracellular space] + 2 Sodium [cytosol]
   Genes: S41A1

843. Magnesium (II) import
   Magnesium (II) [extracellular space] -> Magnesium (II) [cytosol]
   Genes: PIEZ1 or GRIA1 or VDAC1

844. Phosphatidylethanolamine (PE) flippase
   ATP [cytosol] + H2O [cytosol] + PE [extracellular space] -> ADP [cytosol] + H+ [cytosol] + PE [cytosol] + Orthophosphate [cytosol]
   Genes: (AT11C and CC50A) or (AT11B and CC50A) or (AT11A and CC50A)

845. Phosphatidylethanolamine (PE) floppase
   ATP [cytosol] + H2O [cytosol] + PE [cytosol] -> ADP [cytosol] + H+ [cytosol] + PE [extracellular space] + Orthophosphate [cytosol]
   Genes: ABCA7 or MDR1 or MDR3

846. Phosphatidylethanolamine (PE) scramblase
   PE [cytosol] <-> PE [extracellular space]
   Genes: PLS1 or PLS4

847. ATP-binding Cassette (ABC) export of prostaglandine E2
   ATP [cytosol] + H2O [cytosol] + Prostaglandin E2 [cytosol] -> ADP [cytosol] + H+ [cytosol] + Orthophosphate [cytosol] + Prostaglandin E2 [extracellular space]
   Genes: MRP4

848. Transport of prostaglandin E2
   Prostaglandin E2 [extracellular space] <-> Prostaglandin E2 [cytosol]
   Genes: SO1A2 or SO2B1

849. Phosphatidylserine (PS) flippase
   ATP [cytosol] + H2O [cytosol] + PS [extracellular space] -> ADP [cytosol] + H+ [cytosol] + Orthophosphate [cytosol] + PS [cytosol]
   Genes: (AT11C and CC50A) or (AT11B and CC50A) or (AT11A and CC50A)

850. Phosphatidylserine (PS) floppase
   ATP [cytosol] + H2O [cytosol] + PS [cytosol] -> ADP [cytosol] + H+ [cytosol] + Orthophosphate [cytosol] + PS [extracellular space]
   Genes: ABCA7 or ABCA1

851. Phosphatidylserine (PS) scramblase
   PS [cytosol] <-> PS [extracellular space]
   Genes: PLS1 or PLS4 or ANO6

852. ATP-binding Cassette (ABC) export of urate
   ATP [cytosol] + H2O [cytosol] + Urate [cytosol] -> ADP [cytosol] + H+ [cytosol] + Orthophosphate [cytosol] + Urate [extracellular space]
   Genes: MRP4 or ABCG2

853. Transport of urate
   Urate [extracellular space] -> Urate [cytosol]

854. ATP-binding Cassette (ABC) export of cholate with glutathione cotransport
   ATP [cytosol] + Cholate c [cytosol] + Reduced glutathione [cytosol] + H2O [cytosol] -> ADP [cytosol] + Cholate c [extracellular space] + Reduced glutathione [extracellular space] + H+ [cytosol] + Orthophosphate [cytosol]
   Genes: MRP4

855. Transport of cholate
   Cholate c [extracellular space] <-> Cholate c [cytosol]
   Genes: SO1A2 or SO2B1

856. ATP-binding Cassette (ABC) export of glycochenodeoxycholate with glutathione cotransport
   ATP [cytosol] + glycochenodeoxycholate [cytosol] + Reduced glutathione [cytosol] + H2O [cytosol] -> ADP [cytosol] + glycochenodeoxycholate [extracellular space] + Reduced glutathione [extracellular space] + H+ [cytosol] + Orthophosphate [cytosol]
   Genes: MRP4

857. Transport of glycochenodeoxycholate, EC 1.14.19.1
   glycochenodeoxycholate [extracellular space] <-> glycochenodeoxycholate [cytosol]
   Genes: SO1A2

858. ATP-binding Cassette (ABC) export of dehydroepiandrosterone 3-sulfate
   ATP [cytosol] + dehydroepiandrosterone sulfate [cytosol] + H2O [cytosol] -> ADP [cytosol] + dehydroepiandrosterone sulfate [extracellular space] + H+ [cytosol] + Orthophosphate [cytosol]
   Genes: MRP4 or ABCG2

859. Transport of dehydroepiandrosterone 3-sulfate
   dehydroepiandrosterone sulfate [extracellular space] <-> dehydroepiandrosterone sulfate [cytosol]
   Genes: SO1A2 or SO2B1

860. ATP-binding Cassette (ABC) export of 17beta-estradiol 17-O-(beta-D-glucuronate)
   ATP [cytosol] + 17beta-estradiol 17-O-(beta-D-glucuronate) [cytosol] + H2O [cytosol] -> ADP [cytosol] + 17beta-estradiol 17-O-(beta-D-glucuronate) [extracellular space] + H+ [cytosol] + Orthophosphate [cytosol]
   Genes: MRP1 or MRP4 or ABCG2

861. Transport of 17beta-estradiol 17-O-(beta-D-glucuronate)
   17beta-estradiol 17-O-(beta-D-glucuronate) [extracellular space] <-> 17beta-estradiol 17-O-(beta-D-glucuronate) [cytosol]
   Genes: SO1A2

862. ATP-binding Cassette (ABC) export of glycocholate with glutathione cotransport
   ATP [cytosol] + glycocholate [cytosol] + Reduced glutathione [cytosol] + H2O [cytosol] -> ADP [cytosol] + glycocholate [extracellular space] + Reduced glutathione [extracellular space] + H+ [cytosol] + Orthophosphate [cytosol]
   Genes: MRP4

863. Transport of glycocholate, EC 2.4.1.88
   glycocholate [extracellular space] <-> glycocholate [cytosol]
   Genes: SO1A2

864. ATP-binding Cassette (ABC) export of glycodeoxycholate with glutathione cotransport
   ATP [cytosol] + glycodeoxycholate [cytosol] + Reduced glutathione [cytosol] + H2O [cytosol] -> ADP [cytosol] + glycodeoxycholate [extracellular space] + Reduced glutathione [extracellular space] + H+ [cytosol] + Orthophosphate [cytosol]
   Genes: MRP4

865. Transport of glycodeoxycholate
   glycodeoxycholate [extracellular space] <-> glycodeoxycholate [cytosol]
   Genes: SO1A2

866. ATP-binding Cassette (ABC) export of glycoursodeoxycholate with glutathione cotransport
   ATP [cytosol] + Reduced glutathione [cytosol] + glycoursodeoxycholate [cytosol] + H2O [cytosol] -> ADP [cytosol] + Reduced glutathione [extracellular space] + glycoursodeoxycholate [extracellular space] + H+ [cytosol] + Orthophosphate [cytosol]
   Genes: MRP4

867. Transport of glycoursodeoxycholate
   glycoursodeoxycholate [extracellular space] <-> glycoursodeoxycholate [cytosol]
   Genes: SO1A2

868. ATP-binding Cassette (ABC) export of pregnenolone sulfate with glutathione cotransport
   ATP [cytosol] + H2O [cytosol] + pregnenolone sulfate [cytosol] -> ADP [cytosol] + H+ [cytosol] + Orthophosphate [cytosol] + pregnenolone sulfate [extracellular space]
   Genes: MDR1

869. Transport of pregnenolone sulfate
   pregnenolone sulfate [extracellular space] <-> pregnenolone sulfate [cytosol]
   Genes: SO2B1

870. ATP-binding Cassette (ABC) export of taurocholate with glutathione cotransport
   ATP [cytosol] + Reduced glutathione [cytosol] + H2O [cytosol] + taurocholate [cytosol] -> ADP [cytosol] + Reduced glutathione [extracellular space] + H+ [cytosol] + Orthophosphate [cytosol] + taurocholate [extracellular space]
   Genes: MRP4

871. Transport of taurocholate, EC 6.2.1.5
   taurocholate [extracellular space] <-> taurocholate [cytosol]
   Genes: SO1A2 or SO2B1

872. ATP-binding Cassette (ABC) export of taurochenodeoxycholate with glutathione cotransport
   ATP [cytosol] + Reduced glutathione [cytosol] + H2O [cytosol] + taurochenodeoxycholate [cytosol] -> ADP [cytosol] + Reduced glutathione [extracellular space] + H+ [cytosol] + Orthophosphate [cytosol] + taurochenodeoxycholate [extracellular space]
   Genes: MRP4

873. Transport of taurochenodeoxycholate, EC 4.2.1.17
   taurochenodeoxycholate [extracellular space] <-> taurochenodeoxycholate [cytosol]
   Genes: SO1A2

874. ATP-binding Cassette (ABC) export of tauroursodeoxycholate with glutathione cotransport
   ATP [cytosol] + Reduced glutathione [cytosol] + H2O [cytosol] + tauroursodeoxycholate [cytosol] -> ADP [cytosol] + Reduced glutathione [extracellular space] + H+ [cytosol] + Orthophosphate [cytosol] + tauroursodeoxycholate [extracellular space]
   Genes: MRP4

875. Transport of tauroursodeoxycholate
   tauroursodeoxycholate [extracellular space] <-> tauroursodeoxycholate [cytosol]
   Genes: SO1A2